One subsystem of AGORA2 Streptococcus pneumoniae GA60132, a genome-scale metabolic model of Streptococcus pneumoniae GA60132, version 2.01: 92 reactions and 3 genes.

1. 10-methyl-undecanoyl-ACPmalonyl-[acyl-carrier-protein] C-acyltransferase (decarboxylating), EC 2.3.1.41
   10-methyl-undecanoyl-ACP + H+ + Malonyl-[acyl-carrier protein] => 12-methyl-3-oxo-tridecanoyl-ACP + acyl carrier protein + CO2  (cytosol)
   Genes: CN39_RS05540 and CN39_RS05515

2. 12-methyl-3-oxo-tridecanoyl-ACPNADP+ oxidoreductase, EC 1.1.1.100
   12-methyl-3-oxo-tridecanoyl-ACP + H+ + NADPH <=> 12-methyl-3-hydroxy-tridecanoyl-ACP + NADP+  (cytosol)
   Genes: CN39_RS05535

3. 12-methyl-tridecanoyl-ACPmalonyl-[acyl-carrier-protein] C-acyltransferase (decarboxylating), EC 2.3.1.41
   12-methyl-tridecanoyl-ACP + H+ + Malonyl-[acyl-carrier protein] => 14-methyl-3-oxo-pentadecanoyl-ACP + acyl carrier protein + CO2  (cytosol)
   Genes: CN39_RS05515 and CN39_RS05540

4. 14-methyl-3-oxo-pentadecanoyl-ACPNADP+ oxidoreductase, EC 1.1.1.100
   14-methyl-3-oxo-pentadecanoyl-ACP + H+ + NADPH <=> 14-methyl-3-hydroxy-pentadecanoyl-ACP + NADP+  (cytosol)
   Genes: CN39_RS05535

5. 2-methylpropionyl-ACPmalonyl-[acyl-carrier-protein] C-acyltransferase (decarboxylating), EC 2.3.1.41
   2-methylpropionyl-ACP,isobutyryl-ACP + H+ + Malonyl-[acyl-carrier protein] => 4-methyl-3-oxo-pentanoyl-ACP + acyl carrier protein + CO2  (cytosol)
   Genes: CN39_RS05515 and CN39_RS05540

6. 4-methyl-3-oxo-pentanoyl-ACPNADP+ oxidoreductase, EC 1.1.1.100
   4-methyl-3-oxo-pentanoyl-ACP + H+ + NADPH <=> 4-methyl-3-hydroxy-pentanoyl-ACP + NADP+  (cytosol)
   Genes: CN39_RS05535

7. 3-methylbutanoyl-ACPmalonyl-[acyl-carrier-protein] C-acyltransferase (decarboxylating), EC 2.3.1.41
   3-methylbutanoyl-ACP,isovaleryl-ACP + H+ + Malonyl-[acyl-carrier protein] => 5-methyl-3-oxo-hexanoyl-ACP + acyl carrier protein + CO2  (cytosol)
   Genes: CN39_RS05515 and CN39_RS05540

8. 5-methyl-3-oxo-hexanoyl-ACPNADP+ oxidoreductase, EC 1.1.1.100
   5-methyl-3-oxo-hexanoyl-ACP + H+ + NADPH <=> 5-methyl-3-hydroxy-hexanoyl-ACP + NADP+  (cytosol)
   Genes: CN39_RS05535

9. 5-methyl-3-hydroxy-hexanoyl-ACP hydro-lyase, EC 4.2.1.59
   5-methyl-3-hydroxy-hexanoyl-ACP => 5-methyl-trans-hex-2-enoyl-ACP + H2O  (cytosol)

10. 5mthex2eACP[c][e]:nad[c]P+ oxidoreductase (A-specific), EC 1.3.1.10
   5-methyl-trans-hex-2-enoyl-ACP + H+ + NADPH => 5-methyl-hexanoyl-ACP + NADP+  (cytosol)

11. 5-methyl-hexanoyl-ACPmalonyl-[acyl-carrier-protein] C-acyltransferase (decarboxylating), EC 2.3.1.41
   5-methyl-hexanoyl-ACP + H+ + Malonyl-[acyl-carrier protein] => 7-methyl-3-oxo-octanoyl-ACP + acyl carrier protein + CO2  (cytosol)
   Genes: CN39_RS05515 and CN39_RS05540

12. 7-methyl-3-oxo-octanoyl-ACPNADP+ oxidoreductase, EC 1.1.1.100
   7-methyl-3-oxo-octanoyl-ACP + H+ + NADPH <=> 7-methyl-3-hydroxy-octanoyl-ACP + NADP+  (cytosol)
   Genes: CN39_RS05535

13. 7-methyl-3-hydroxy-octanoyl-ACP hydro-lyase, EC 4.2.1.59
   7-methyl-3-hydroxy-octanoyl-ACP => 7-methyl-trans-oct-2-enoyl-ACP + H2O  (cytosol)

14. 7mtoct2eACP[c][e]:nad[c]P+ oxidoreductase (A-specific), EC 1.3.1.10
   7-methyl-trans-oct-2-enoyl-ACP + H+ + NADPH => 7-methyl-octanoyl-ACP + NADP+  (cytosol)

15. 7-methyl-octanoyl-ACPmalonyl-[acyl-carrier-protein] C-acyltransferase (decarboxylating), EC 2.3.1.41
   7-methyl-octanoyl-ACP + H+ + Malonyl-[acyl-carrier protein] => 9-methyl-3-oxo-decanoyl-ACP + acyl carrier protein + CO2  (cytosol)
   Genes: CN39_RS05515 and CN39_RS05540

16. 9-methyl-3-oxo-decanoyl-ACPNADP+ oxidoreductase, EC 1.1.1.100
   9-methyl-3-oxo-decanoyl-ACP + H+ + NADPH <=> 9-methyl-3-hydroxy-decanoyl-ACP + NADP+  (cytosol)
   Genes: CN39_RS05535

17. 9-methyl-3-hydroxy-decanoyl-ACP hydro-lyase, EC 4.2.1.59
   9-methyl-3-hydroxy-decanoyl-ACP => 9-methyl-trans-dec-2-enoyl-ACP + H2O  (cytosol)

18. 9-methyl-trans-dec-2-enoyl-ACPNAD+ oxidoreductase (A-specific), EC 1.3.1.9
   9-methyl-trans-dec-2-enoyl-ACP + H+ + NADH => 9-methyl-decanoyl-ACP + NAD+  (cytosol)

19. 9-methyl-decanoyl-ACPmalonyl-[acyl-carrier-protein] C-acyltransferase (decarboxylating), EC 2.3.1.41
   9-methyl-decanoyl-ACP + H+ + Malonyl-[acyl-carrier protein] => 11-methyl-3-oxo-dodecanoyl-ACP + acyl carrier protein + CO2  (cytosol)
   Genes: CN39_RS05515 and CN39_RS05540

20. 11-methyl-3-oxo-dodecanoyl-ACPNADP+ oxidoreductase, EC 1.1.1.100
   11-methyl-3-oxo-dodecanoyl-ACP + H+ + NADPH <=> 11-methyl-3-hydroxy-dodecanoyl-ACP + NADP+  (cytosol)
   Genes: CN39_RS05535

21. 11-methyl-3-hydroxy-dodecanoyl-ACP hydro-lyase, EC 4.2.1.59
   11-methyl-3-hydroxy-dodecanoyl-ACP => 11-methyl-trans-dodec-2-enoyl-ACP + H2O  (cytosol)

22. 11-methyl-trans-dodec-2-enoyl-ACPNAD+ oxidoreductase (A-specific), EC 1.3.1.9
   11-methyl-trans-dodec-2-enoyl-ACP + H+ + NADH => 11-methyl-dodecanoyl-ACP + NAD+  (cytosol)

23. 11-methyl-dodecanoyl-ACPmalonyl-[acyl-carrier-protein] C-acyltransferase (decarboxylating), EC 2.3.1.41
   11-methyl-dodecanoyl-ACP + H+ + Malonyl-[acyl-carrier protein] => 13-methyl-3-oxo-tetra-decanoyl-ACP + acyl carrier protein + CO2  (cytosol)
   Genes: CN39_RS05515 and CN39_RS05540

24. 13-methyl-3-oxo-tetra-decanoyl-ACPNADP+ oxidoreductase, EC 1.1.1.100
   13-methyl-3-oxo-tetra-decanoyl-ACP + H+ + NADPH <=> 13-methyl-3-hydroxy-tetra-decanoyl-ACP + NADP+  (cytosol)
   Genes: CN39_RS05535

25. 13-methyl-3-hydroxy-tetra-decanoyl-ACP hydro-lyase, EC 4.2.1.59
   13-methyl-3-hydroxy-tetra-decanoyl-ACP => 13-methyl-trans-tetra-dec-2-enoyl-ACP + H2O  (cytosol)

26. 13-methyl-trans-tetra-dec-2-enoyl-ACPNAD+ oxidoreductase (A-specific), EC 1.3.1.9
   13-methyl-trans-tetra-dec-2-enoyl-ACP + H+ + NADH => 13-methyl-tetra-decanoyl-ACP + NAD+  (cytosol)

27. 13-methyl-tetra-decanoyl-ACPmalonyl-[acyl-carrier-protein] C-acyltransferase (decarboxylating), EC 2.3.1.41
   13-methyl-tetra-decanoyl-ACP + H+ + Malonyl-[acyl-carrier protein] => 15-methyl-3-oxo-hexa-decanoyl-ACP + acyl carrier protein + CO2  (cytosol)
   Genes: CN39_RS05515 and CN39_RS05540

28. 15-methyl-3-oxo-hexa-decanoyl-ACPNADP+ oxidoreductase, EC 1.1.1.100
   15-methyl-3-oxo-hexa-decanoyl-ACP + H+ + NADPH <=> 15-methyl-3-hydroxy-hexa-decanoyl-ACP + NADP+  (cytosol)
   Genes: CN39_RS05535

29. 15-methyl-3-hydroxy-hexa-decanoyl-ACP hydro-lyase, EC 4.2.1.59
   15-methyl-3-hydroxy-hexa-decanoyl-ACP => 15-methyl-trans-hexa-dec-2-enoyl-ACP + H2O  (cytosol)

30. 15mtpalm2eACP[c][e]:nad[c]P+ oxidoreductase (A-specific), EC 1.3.1.10
   15-methyl-trans-hexa-dec-2-enoyl-ACP + H+ + NADPH => 15-methyl-hexa-decanoyl-ACP + NADP+  (cytosol)

31. 4-methyl-3-oxo-hexanoyl-ACPmalonyl-[acyl-carrier-protein] C-acyltransferase (decarboxylating), EC 2.3.1.41
   2-methylbutanoyl-ACP,2-methylbutyryl-ACP + H+ + Malonyl-[acyl-carrier protein] => 4-methyl-3-oxo-hexanoyl-ACP + acyl carrier protein + CO2  (cytosol)
   Genes: CN39_RS05515 and CN39_RS05540

32. 4-methyl-3-oxo-hexanoyl-ACPNADP+ oxidoreductase, EC 1.1.1.100
   4-methyl-3-oxo-hexanoyl-ACP + H+ + NADPH <=> 4-methyl-3-hydroxy-hexanoyl-ACP + NADP+  (cytosol)
   Genes: CN39_RS05535

33. 4-methyl-3-hydroxy-hexanoyl-ACP hydro-lyase, EC 4.2.1.59
   4-methyl-3-hydroxy-hexanoyl-ACP => 4-methyl-trans-hex-2-enoyl-ACP + H2O  (cytosol)

34. 4mthex2eACP[c][e]:nad[c]P+ oxidoreductase (A-specific), EC 1.3.1.10
   4-methyl-trans-hex-2-enoyl-ACP + H+ + NADPH => 4-methyl-hexanoyl-ACP + NADP+  (cytosol)

35. 4-methyl-hexanoyl-ACPmalonyl-[acyl-carrier-protein] C-acyltransferase (decarboxylating), EC 2.3.1.41
   4-methyl-hexanoyl-ACP + H+ + Malonyl-[acyl-carrier protein] => 6-methyl-3-oxo-octanoyl-ACP + acyl carrier protein + CO2  (cytosol)
   Genes: CN39_RS05515 and CN39_RS05540

36. 6-methyl-3-oxo-octanoyl-ACPNADP+ oxidoreductase, EC 1.1.1.100
   6-methyl-3-oxo-octanoyl-ACP + H+ + NADPH <=> 6-methyl-3-hydroxy-octanoyl-ACP + NADP+  (cytosol)
   Genes: CN39_RS05535

37. 6-methyl-3-hydroxy-octanoyl-ACP hydro-lyase, EC 4.2.1.59
   6-methyl-3-hydroxy-octanoyl-ACP => 6-methyl-trans-oct-2-enoyl-ACP + H2O  (cytosol)

38. 6-methyl-trans-oct-2-enoyl-ACPNAD+ oxidoreductase (A-specific), EC 1.3.1.9
   6-methyl-trans-oct-2-enoyl-ACP + H+ + NADH => 6-methyl-octanoyl-ACP + NAD+  (cytosol)

39. 6-methyl-octanoyl-ACPmalonyl-[acyl-carrier-protein] C-acyltransferase (decarboxylating), EC 2.3.1.41
   6-methyl-octanoyl-ACP + H+ + Malonyl-[acyl-carrier protein] => 8-methyl-3-oxo-decanoyl-ACP + acyl carrier protein + CO2  (cytosol)
   Genes: CN39_RS05515 and CN39_RS05540

40. 8-methyl-3-oxo-decanoyl-ACPNADP+ oxidoreductase, EC 1.1.1.100
   8-methyl-3-oxo-decanoyl-ACP + H+ + NADPH <=> 8-methyl-3-hydroxy-decanoyl-ACP + NADP+  (cytosol)
   Genes: CN39_RS05535

41. 8-methyl-3-hydroxy-decanoyl-ACP hydro-lyase, EC 4.2.1.59
   8-methyl-3-hydroxy-decanoyl-ACP => 8-methyl-trans-dec-2-enoyl-ACP + H2O  (cytosol)

42. 8-methyl-trans-dec-2-enoyl-ACPNAD+ oxidoreductase (A-specific), EC 1.3.1.9
   8-methyl-trans-dec-2-enoyl-ACP + H+ + NADH => 8-methyl-decanoyl-ACP + NAD+  (cytosol)

43. 8-methyl-decanoyl-ACPmalonyl-[acyl-carrier-protein] C-acyltransferase (decarboxylating), EC 2.3.1.41
   8-methyl-decanoyl-ACP + H+ + Malonyl-[acyl-carrier protein] => 10-methyl-3-oxo-dodecanoyl-ACP + acyl carrier protein + CO2  (cytosol)
   Genes: CN39_RS05515 and CN39_RS05540

44. 10-methyl-3-oxo-dodecanoyl-ACPNADP+ oxidoreductase, EC 1.1.1.100
   10-methyl-3-oxo-dodecanoyl-ACP + H+ + NADPH <=> 10-methyl-3-hydroxy-dodecanoyl-ACP + NADP+  (cytosol)
   Genes: CN39_RS05535

45. 10-methyl-3-hydroxy-dodecanoyl-ACP hydro-lyase, EC 4.2.1.59
   10-methyl-3-hydroxy-dodecanoyl-ACP => 10-methyl-trans-dodec-2-enoyl-ACP + H2O  (cytosol)

46. 10mtddec2eACP[c][e]:nad[c]P+ oxidoreductase (A-specific), EC 1.3.1.10
   10-methyl-trans-dodec-2-enoyl-ACP + H+ + NADPH => 10-methyl-dodecanoyl-ACP + NADP+  (cytosol)

47. 10-methyl-dodecanoyl-ACPmalonyl-[acyl-carrier-protein] C-acyltransferase (decarboxylating), EC 2.3.1.41
   10-methyl-dodecanoyl-ACP + H+ + Malonyl-[acyl-carrier protein] => 12-methyl-3-oxo-tetra-decanoyl-ACP + acyl carrier protein + CO2  (cytosol)
   Genes: CN39_RS05515 and CN39_RS05540

48. 12-methyl-3-oxo-tetra-decanoyl-ACPNADP+ oxidoreductase, EC 1.1.1.100
   12-methyl-3-oxo-tetra-decanoyl-ACP + H+ + NADPH <=> 12-methyl-3-hydroxy-tetra-decanoyl-ACP + NADP+  (cytosol)
   Genes: CN39_RS05535

49. 12-methyl-3-hydroxy-tetra-decanoyl-ACP hydro-lyase, EC 4.2.1.59
   12-methyl-3-hydroxy-tetra-decanoyl-ACP => 12-methyl-trans-tetra-dec-2-enoyl-ACP + H2O  (cytosol)

50. 12-methyl-trans-tetra-dec-2-enoyl-ACPNAD+ oxidoreductase (A-specific), EC 1.3.1.9
   12-methyl-trans-tetra-dec-2-enoyl-ACP + H+ + NADH => 12-methyl-tetra-decanoyl-ACP + NAD+  (cytosol)

51. 12-methyl-tetra-decanoyl-ACPmalonyl-[acyl-carrier-protein] C-acyltransferase (decarboxylating), EC 2.3.1.41
   12-methyl-tetra-decanoyl-ACP + H+ + Malonyl-[acyl-carrier protein] => 14-methyl-3-oxo-hexa-decanoyl-ACP + acyl carrier protein + CO2  (cytosol)
   Genes: CN39_RS05540 and CN39_RS05515

52. 14-methyl-3-oxo-hexa-decanoyl-ACPNADP+ oxidoreductase, EC 1.1.1.100
   14-methyl-3-oxo-hexa-decanoyl-ACP + H+ + NADPH <=> 14-methyl-3-hydroxy-hexa-decanoyl-ACP + NADP+  (cytosol)
   Genes: CN39_RS05535

53. 14-methyl-3-hydroxy-hexa-decanoyl-ACP hydro-lyase, EC 4.2.1.59
   14-methyl-3-hydroxy-hexa-decanoyl-ACP => 14-methyl-trans-hexa-dec-2-enoyl-ACP + H2O  (cytosol)

54. 14mtpalm2eACP[c][e]:nad[c]P+ oxidoreductase (A-specific), EC 1.3.1.10
   14-methyl-trans-hexa-dec-2-enoyl-ACP + H+ + NADPH => 14-methyl-hexa-decanoyl-ACP + NADP+  (cytosol)

55. 4-methyl-pentanoyl-ACPmalonyl-[acyl-carrier-protein] C-acyltransferase (decarboxylating), EC 2.3.1.41
   4-methyl-pentanoyl-ACP + H+ + Malonyl-[acyl-carrier protein] => 6-methyl-3-oxo-heptanoyl-ACP + acyl carrier protein + CO2  (cytosol)
   Genes: CN39_RS05540 and CN39_RS05515

56. 6-methyl-3-oxo-heptanoyl-ACPNADP+ oxidoreductase, EC 1.1.1.100
   6-methyl-3-oxo-heptanoyl-ACP + H+ + NADPH <=> 6-methyl-3-hydroxy-heptanoyl-ACP + NADP+  (cytosol)
   Genes: CN39_RS05535

57. 6-methyl-heptanoyl-ACPmalonyl-[acyl-carrier-protein] C-acyltransferase (decarboxylating), EC 2.3.1.41
   6-methyl-heptanoyl-ACP + H+ + Malonyl-[acyl-carrier protein] => 8-methyl-3-oxo-nonanoyl-ACP + acyl carrier protein + CO2  (cytosol)
   Genes: CN39_RS05540 and CN39_RS05515

58. 8-methyl-3-oxo-nonanoyl-ACPNADP+ oxidoreductase, EC 1.1.1.100
   8-methyl-3-oxo-nonanoyl-ACP + H+ + NADPH <=> 8-methyl-3-hydroxy-nonanoyl-ACP + NADP+  (cytosol)
   Genes: CN39_RS05535

59. 8-methyl-nonanoyl-ACPmalonyl-[acyl-carrier-protein] C-acyltransferase (decarboxylating), EC 2.3.1.41
   8-methyl-nonanoyl-ACP + H+ + Malonyl-[acyl-carrier protein] => 10-methyl-3-oxo-undecanoyl-ACP + acyl carrier protein + CO2  (cytosol)
   Genes: CN39_RS05540 and CN39_RS05515

60. 10-methyl-3-oxo-undecanoyl-ACPNADP+ oxidoreductase, EC 1.1.1.100
   10-methyl-3-oxo-undecanoyl-ACP + H+ + NADPH <=> 10-methyl-3-hydroxy-undecanoyl-ACP + NADP+  (cytosol)
   Genes: CN39_RS05535

61. beta-ketoacyl-ACP synthase, EC 2.3.1.41
   Acetyl-ACP + H+ + Malonyl-[acyl-carrier protein] => acyl carrier protein + Acetoacetyl-ACP + CO2  (cytosol)
   Genes: CN39_RS05515 and CN39_RS05540

62. 3-oxoacyl-[acyl-carrier-protein] reductase (n-C4:0), EC 1.1.1.100
   Acetoacetyl-ACP + H+ + NADPH <=> (3R)-3-Hydroxyacyl-[acyl-carrier protein] + NADP+  (cytosol)
   Genes: CN39_RS05535

63. 3-hydroxyacyl-[acyl-carrier-protein] dehydratase (n-C4:0), EC 4.2.1.59
   (3R)-3-Hydroxyacyl-[acyl-carrier protein] => But-2-enoyl-[acyl-carrier protein] + H2O  (cytosol)

64. enoyl-[acyl-carrier-protein] reductase (NADH) (n-C4:0), EC 1.3.1.9
   But-2-enoyl-[acyl-carrier protein] + H+ + NADH => Butyryl-ACP (n-C4:0ACP) + NAD+  (cytosol)

65. 3-oxoacyl-[acyl-carrier-protein] synthase (n-C6:0), EC 2.3.1.41
   Butyryl-ACP (n-C4:0ACP) + H+ + Malonyl-[acyl-carrier protein] => 3-Oxohexanoyl-[acyl-carrier protein] + acyl carrier protein + CO2  (cytosol)
   Genes: CN39_RS05540 and CN39_RS05515

66. 3-oxoacyl-[acyl-carrier-protein] reductase (n-C6:0), EC 1.1.1.100
   3-Oxohexanoyl-[acyl-carrier protein] + H+ + NADPH <=> (R)-3-Hydroxyhexanoyl-[acyl-carrier protein] + NADP+  (cytosol)
   Genes: CN39_RS05535

67. 3-hydroxyacyl-[acyl-carrier-protein] dehydratase (n-C6:0), EC 4.2.1.59
   (R)-3-Hydroxyhexanoyl-[acyl-carrier protein] => H2O + trans-Hex-2-enoyl-[acyl-carrier protein]  (cytosol)

68. enoyl-[acyl-carrier-protein] reductase (NADH) (n-C6:0), EC 1.3.1.9
   H+ + NADH + trans-Hex-2-enoyl-[acyl-carrier protein] => Hexanoyl-ACP (n-C6:0ACP) + NAD+  (cytosol)

69. 3-oxoacyl-[acyl-carrier-protein] synthase (n-C8:0), EC 2.3.1.41
   H+ + Hexanoyl-ACP (n-C6:0ACP) + Malonyl-[acyl-carrier protein] => 3-Oxooctanoyl-[acyl-carrier protein] + acyl carrier protein + CO2  (cytosol)
   Genes: CN39_RS05515 and CN39_RS05540

70. 3-oxoacyl-[acyl-carrier-protein] reductase (n-C8:0), EC 1.1.1.100
   3-Oxooctanoyl-[acyl-carrier protein] + H+ + NADPH <=> (R)-3-Hydroxyoctanoyl-[acyl-carrier protein] + NADP+  (cytosol)
   Genes: CN39_RS05535

71. 3-hydroxyacyl-[acyl-carrier-protein] dehydratase (n-C8:0), EC 4.2.1.59
   (R)-3-Hydroxyoctanoyl-[acyl-carrier protein] => H2O + trans-Oct-2-enoyl-[acyl-carrier protein]  (cytosol)

72. enoyl-[acyl-carrier-protein] reductase (NADH) (n-C8:0), EC 1.3.1.9
   H+ + NADH + trans-Oct-2-enoyl-[acyl-carrier protein] => NAD+ + Octanoyl-ACP (n-C8:0ACP)  (cytosol)

73. 3-oxoacyl-[acyl-carrier-protein] synthase (n-C10:0), EC 2.3.1.41
   H+ + Malonyl-[acyl-carrier protein] + Octanoyl-ACP (n-C8:0ACP) => 3-Oxodecanoyl-[acyl-carrier protein] + acyl carrier protein + CO2  (cytosol)
   Genes: CN39_RS05540 and CN39_RS05515

74. 3-oxoacyl-[acyl-carrier-protein] reductase (n-C10:0), EC 1.1.1.100
   3-Oxodecanoyl-[acyl-carrier protein] + H+ + NADPH <=> (R)-3-Hydroxydecanoyl-[acyl-carrier protein] + NADP+  (cytosol)
   Genes: CN39_RS05535

75. 3-hydroxyacyl-[acyl-carrier-protein] dehydratase (n-C10:0), EC 4.2.1.59
   (R)-3-Hydroxydecanoyl-[acyl-carrier protein] => H2O + trans-Dec-2-enoyl-[acyl-carrier protein]  (cytosol)

76. enoyl-[acyl-carrier-protein] reductase (NADH) (n-C10:0), EC 1.3.1.9
   H+ + NADH + trans-Dec-2-enoyl-[acyl-carrier protein] => Decanoyl-ACP (n-C10:0ACP) + NAD+  (cytosol)

77. 3-oxoacyl-[acyl-carrier-protein] synthase (n-C12:0), EC 2.3.1.41
   Decanoyl-ACP (n-C10:0ACP) + H+ + Malonyl-[acyl-carrier protein] => 3-Oxododecanoyl-[acyl-carrier protein] + acyl carrier protein + CO2  (cytosol)
   Genes: CN39_RS05540 and CN39_RS05515

78. 3-oxoacyl-[acyl-carrier-protein] reductase (n-C12:0), EC 1.1.1.100
   3-Oxododecanoyl-[acyl-carrier protein] + H+ + NADPH <=> (R)-3-Hydroxydodecanoyl-[acyl-carrier protein] + NADP+  (cytosol)
   Genes: CN39_RS05535

79. 3-hydroxyacyl-[acyl-carrier-protein] dehydratase (n-C12:0), EC 4.2.1.59
   (R)-3-Hydroxydodecanoyl-[acyl-carrier protein] => H2O + trans-Dodec-2-enoyl-[acyl-carrier protein]  (cytosol)

80. enoyl-[acyl-carrier-protein] reductase (NADH) (n-C12:0), EC 1.3.1.9
   H+ + NADH + trans-Dodec-2-enoyl-[acyl-carrier protein] => Dodecanoyl-ACP (n-C12:0ACP) + NAD+  (cytosol)

81. 3-oxoacyl-[acyl-carrier-protein] synthase (n-C14:0), EC 2.3.1.41
   Dodecanoyl-ACP (n-C12:0ACP) + H+ + Malonyl-[acyl-carrier protein] => 3-Oxotetradecanoyl-[acyl-carrier protein] + acyl carrier protein + CO2  (cytosol)
   Genes: CN39_RS05515 and CN39_RS05540

82. 3-oxoacyl-[acyl-carrier-protein] reductase (n-C14:0), EC 1.1.1.100
   3-Oxotetradecanoyl-[acyl-carrier protein] + H+ + NADPH <=> (R)-3-Hydroxytetradecanoyl-[acyl-carrier protein] + NADP+  (cytosol)
   Genes: CN39_RS05535

83. 3-hydroxyacyl-[acyl-carrier-protein] dehydratase (n-C14:0), EC 4.2.1.59
   (R)-3-Hydroxytetradecanoyl-[acyl-carrier protein] => H2O + trans-Tetradec-2-enoyl-[acyl-carrier protein]  (cytosol)

84. enoyl-[acyl-carrier-protein] reductase (NADH) (n-C14:0), EC 1.3.1.9
   H+ + NADH + trans-Tetradec-2-enoyl-[acyl-carrier protein] => Myristoyl-ACP (n-C14:0ACP) + NAD+  (cytosol)

85. 3-oxoacyl-[acyl-carrier-protein] synthase (n-C16:0), EC 2.3.1.41
   H+ + Malonyl-[acyl-carrier protein] + Myristoyl-ACP (n-C14:0ACP) => 3-Oxohexadecanoyl-[acyl-carrier protein] + acyl carrier protein + CO2  (cytosol)
   Genes: CN39_RS05540 and CN39_RS05515

86. 3-oxoacyl-[acyl-carrier-protein] reductase (n-C16:0), EC 1.1.1.100
   3-Oxohexadecanoyl-[acyl-carrier protein] + H+ + NADPH <=> R-3-hydroxypalmitoyl-[acyl-carrier protein] + NADP+  (cytosol)
   Genes: CN39_RS05535

87. 3-hydroxyacyl-[acyl-carrier-protein] dehydratase (n-C16:0), EC 4.2.1.59
   R-3-hydroxypalmitoyl-[acyl-carrier protein] => H2O + trans-Hexadec-2-enoyl-[acyl-carrier protein]  (cytosol)

88. enoyl-[acyl-carrier-protein] reductase (NADH) (n-C16:0), EC 1.3.1.9
   H+ + NADH + trans-Hexadec-2-enoyl-[acyl-carrier protein] => NAD+ + Palmitoyl-ACP (n-C16:0ACP)  (cytosol)

89. 3-oxoacyl-[acyl-carrier-protein] synthase (n-C18:0), EC 2.3.1.41
   H+ + Malonyl-[acyl-carrier protein] + Palmitoyl-ACP (n-C16:0ACP) => 3-Oxooctadecanoyl-[acyl-carrier protein] + acyl carrier protein + CO2  (cytosol)
   Genes: CN39_RS05515 and CN39_RS05540

90. 3-oxoacyl-[acyl-carrier-protein] reductase (n-C18:0), EC 1.1.1.100
   3-Oxooctadecanoyl-[acyl-carrier protein] + H+ + NADPH <=> (R)-3-Hydroxyoctadecanoyl-[acyl-carrier protein] + NADP+  (cytosol)
   Genes: CN39_RS05535

91. 3-hydroxyacyl-[acyl-carrier-protein] dehydratase (n-C18:0), EC 4.2.1.59
   (R)-3-Hydroxyoctadecanoyl-[acyl-carrier protein] => H2O + trans-octadec-2-enoyl-[acyl-carrier protein]  (cytosol)

92. enoyl-[acyl-carrier-protein] reductase (NADH) (n-C18:0), EC 1.3.1.9
   H+ + NADH + trans-octadec-2-enoyl-[acyl-carrier protein] => NAD+ + Octadecanoyl-ACP (n-C18:0ACP)  (cytosol)

Subsystem: Fatty acid synthesis